Pathway: Glycolysis / Gluconeogenesis - Cereibacter sphaeroides ATCC 17029
KEGG pathway rsh00010
Organism: Cereibacter sphaeroides ATCC 17029 (Prokaryotes > Bacteria > Alphaproteobacteria > Cereibacter)
The steps and any description are KEGG's general ones. This genome's genes are matched to them by orthology.
Class: Metabolism > Carbohydrate metabolism

Glycolysis is the process of converting glucose into pyruvate and generating small amounts of ATP (energy) and NADH (reducing power). It is a central pathway that produces important precursor metabolites: six-carbon compounds of glucose-6P and fructose-6P and three-carbon compounds of glycerone-P, glyceraldehyde-3P, glycerate-3P, phosphoenolpyruvate, and pyruvate. Acetyl-CoA, another important precursor metabolite, is produced by oxidative decarboxylation of pyruvate. When the enzyme genes of this pathway are examined in completely sequenced genomes, the reaction steps of three-carbon compounds from glycerone-P to pyruvate form a conserved core module, which is found in almost all organisms and which sometimes contains operon structures in bacterial genomes. Gluconeogenesis is a synthesis pathway of glucose from noncarbohydrate precursors. It is essentially a reversal of glycolysis with minor variations of alternative paths.

Glycolysis (Embden-Meyerhof pathway), glucose => pyruvate (module M00001, complete in this genome):
(1) alpha-D-Glucose => alpha-D-Glucose 6-phosphate. ATP + alpha-D-Glucose <=> ADP + alpha-D-Glucose 6-phosphate (R01786, EC 2.7.1.2). Catalysed by glucokinase: Rsph17029_1521.
(2) alpha-D-Glucose 6-phosphate <=> D-Fructose 6-phosphate (R13199, EC 5.3.1.9). Catalysed by glucose-6-phosphate isomerase: Rsph17029_1394.
(3) D-Fructose 6-phosphate => D-Fructose 1,6-bisphosphate. ATP + D-Fructose 6-phosphate <=> ADP + D-Fructose 1,6-bisphosphate (R00756, EC 2.7.1.11). Catalysed by 6-phosphofructokinase 2: Rsph17029_1009.
(4) D-Fructose 1,6-bisphosphate <=> Glycerone phosphate + D-Glyceraldehyde 3-phosphate (R01068, EC 4.1.2.13). Catalysed by fructose-bisphosphate aldolase, class II: Rsph17029_2942, Rsph17029_4003; fructose-bisphosphate aldolase, class I: Rsph17029_1151.
(5) Glycerone phosphate <=> D-Glyceraldehyde 3-phosphate. D-Glyceraldehyde 3-phosphate <=> Glycerone phosphate (R01015, EC 5.3.1.1). Catalysed by triosephosphate isomerase (TIM): Rsph17029_0598.
(6) D-Glyceraldehyde 3-phosphate <=> 3-Phospho-D-glyceroyl phosphate. D-Glyceraldehyde 3-phosphate + Orthophosphate + NAD+ <=> 3-Phospho-D-glyceroyl phosphate + NADH + H+ (R01061, EC 1.2.1.12). Catalysed by glyceraldehyde 3-phosphate dehydrogenase (phosphorylating): Rsph17029_1604, Rsph17029_4002.
(7) 3-Phospho-D-glyceroyl phosphate <=> 3-Phospho-D-glycerate. ATP + 3-Phospho-D-glycerate <=> ADP + 3-Phospho-D-glyceroyl phosphate (R01512, EC 2.7.2.3). Catalysed by phosphoglycerate kinase: Rsph17029_1152.
(8) 3-Phospho-D-glycerate <=> 2-Phospho-D-glycerate. 2-Phospho-D-glycerate <=> 3-Phospho-D-glycerate (R01518, EC 5.4.2.12). Catalysed by 2,3-bisphosphoglycerate-independent phosphoglycerate mutase: Rsph17029_2593.
(9) 2-Phospho-D-glycerate <=> Phosphoenolpyruvate. 2-Phospho-D-glycerate <=> Phosphoenolpyruvate + H2O (R00658, EC 4.2.1.11). Catalysed by enolase 1/2/3: Rsph17029_1159.
(10) Phosphoenolpyruvate => Pyruvate. ATP + Pyruvate <=> ADP + Phosphoenolpyruvate (R00200, EC 2.7.1.40). Catalysed by pyruvate kinase: Rsph17029_0412, Rsph17029_0497.

Gluconeogenesis, oxaloacetate => fructose-6P (module M00003, complete in this genome):
(1) Oxaloacetate => Phosphoenolpyruvate. ATP + Oxaloacetate <=> ADP + Phosphoenolpyruvate + CO2 (R00341, EC 4.1.1.49). Catalysed by phosphoenolpyruvate carboxykinase (ATP): Rsph17029_0313.
(2) Phosphoenolpyruvate <=> 2-Phospho-D-glycerate. Reaction R00658 (Rsph17029_1159), as in step 9 of module M00001.
(3) 2-Phospho-D-glycerate <=> 3-Phospho-D-glycerate. Reaction R01518 (Rsph17029_2593), as in step 8 of module M00001.
(4) 3-Phospho-D-glycerate <=> 3-Phospho-D-glyceroyl phosphate. Reaction R01512 (Rsph17029_1152), as in step 7 of module M00001.
(5) 3-Phospho-D-glyceroyl phosphate <=> D-Glyceraldehyde 3-phosphate. Reaction R01061 (Rsph17029_1604, Rsph17029_4002), as in step 6 of module M00001.
(6) D-Glyceraldehyde 3-phosphate <=> Glycerone phosphate. Reaction R01015 (Rsph17029_0598), as in step 5 of module M00001.
(7) Glycerone phosphate + D-Glyceraldehyde 3-phosphate <=> D-Fructose 1,6-bisphosphate. Reaction R01068 (Rsph17029_2942, Rsph17029_4003, Rsph17029_1151), as in step 4 of module M00001.
(8) D-Fructose 1,6-bisphosphate => D-Fructose 6-phosphate. D-Fructose 1,6-bisphosphate + H2O <=> D-Fructose 6-phosphate + Orthophosphate (R00762, EC 3.1.3.11). Catalysed by fructose-1,6-bisphosphatase I: Rsph17029_2944, Rsph17029_3999; fructose-1,6-bisphosphatase II / sedoheptulose-1,7-bisphosphatase: Rsph17029_2058.

Pyruvate oxidation, pyruvate => acetyl-CoA (module M00307, complete in this genome):
(1) Pyruvate + Thiamin diphosphate => 2-(alpha-Hydroxyethyl)thiamine diphosphate. Pyruvate + Thiamin diphosphate <=> 2-(alpha-Hydroxyethyl)thiamine diphosphate + CO2 (R00014, EC 1.2.4.1). Catalysed by pyruvate dehydrogenase E1 component subunit alpha: Rsph17029_1149; pyruvate dehydrogenase E1 component subunit beta: Rsph17029_1148.
(2) 2-(alpha-Hydroxyethyl)thiamine diphosphate + Enzyme N6-(lipoyl)lysine <=> [Dihydrolipoyllysine-residue acetyltransferase] S-acetyldihydrolipoyllysine + Thiamin diphosphate (R03270, EC 1.2.4.1). Catalysed by pyruvate dehydrogenase E1 component subunit alpha: Rsph17029_1149; pyruvate dehydrogenase E1 component subunit beta: Rsph17029_1148.
(3) [Dihydrolipoyllysine-residue acetyltransferase] S-acetyldihydrolipoyllysine <=> Acetyl-CoA + Enzyme N6-(dihydrolipoyl)lysine. Acetyl-CoA + Enzyme N6-(dihydrolipoyl)lysine <=> CoA + [Dihydrolipoyllysine-residue acetyltransferase] S-acetyldihydrolipoyllysine (R02569, EC 2.3.1.12). Catalysed by pyruvate dehydrogenase E2 component (dihydrolipoyllysine-residue acetyltransferase): Rsph17029_1147.
- Alternative to steps 1-3: Pyruvate => Acetyl-CoA. Pyruvate + CoA + NAD+ <=> Acetyl-CoA + CO2 + NADH + H+ (R00209, EC 1.2.1.104). Catalysed by pyruvate dehydrogenase E1 component subunit alpha: Rsph17029_1149; pyruvate dehydrogenase E1 component subunit beta: Rsph17029_1148; dihydrolipoyl dehydrogenase: Rsph17029_1614, Rsph17029_2622; pyruvate dehydrogenase E2 component (dihydrolipoyllysine-residue acetyltransferase): Rsph17029_1147.
(4) Enzyme N6-(dihydrolipoyl)lysine <=> Enzyme N6-(lipoyl)lysine. Enzyme N6-(dihydrolipoyl)lysine + NAD+ <=> Enzyme N6-(lipoyl)lysine + NADH + H+ (R07618, EC 1.8.1.4). Catalysed by dihydrolipoyl dehydrogenase: Rsph17029_1614, Rsph17029_2622.

Further reactions:
- alpha-D-Glucose <=> beta-D-Glucose (R01602, EC 5.1.3.3). Catalysed by aldose 1-epimerase: Rsph17029_3254.
- beta-D-Glucose => beta-D-Glucose 6-phosphate. ATP + beta-D-Glucose <=> ADP + beta-D-Glucose 6-phosphate (R01600, EC 2.7.1.2). Catalysed by glucokinase: Rsph17029_1521.
- alpha-D-Glucose 6-phosphate <=> beta-D-Glucose 6-phosphate (R02739, EC 5.3.1.9). Catalysed by glucose-6-phosphate isomerase: Rsph17029_1394.
- alpha-D-Glucose 6-phosphate <=> beta-D-Fructose 6-phosphate (R02740, EC 5.3.1.9). Catalysed by glucose-6-phosphate isomerase: Rsph17029_1394.
- Pyruvate <=> Phosphoenolpyruvate. ATP + Pyruvate + Orthophosphate <=> AMP + Phosphoenolpyruvate + Diphosphate (R00206, EC 2.7.9.1). Catalysed by pyruvate, orthophosphate dikinase: Rsph17029_0508.
- Acetate => Acetyl-CoA. ATP + Acetate + CoA <=> AMP + Diphosphate + Acetyl-CoA (R00235, EC 6.2.1.1). Catalysed by acetyl-CoA synthetase: Rsph17029_2232.
- Acetaldehyde <=> Acetate. Acetaldehyde + NAD+ + H2O <=> Acetate + NADH + H+ (R00710, EC 1.2.1.3). Catalysed by aldehyde dehydrogenase (NAD+): Rsph17029_0157, Rsph17029_1032, Rsph17029_3472.
- Ethanol <=> Acetaldehyde. Ethanol + NAD+ <=> Acetaldehyde + NADH + H+ (R00754, EC 1.1.1.1). Catalysed by S-(hydroxymethyl)glutathione dehydrogenase / alcohol dehydrogenase: Rsph17029_1234.
- D-Glucose 1-phosphate <=> alpha-D-Glucose 6-phosphate (R00959, EC 5.4.2.2). Catalysed by phosphoglucomutase: Rsph17029_1529.

Compounds on the reference map, across all species:
Pyruvate; Acetyl-CoA; D-Glucose; Acetate; Oxaloacetate; Thiamin diphosphate; Phosphoenolpyruvate; Acetaldehyde; D-Fructose 6-phosphate; D-Glucose 1-phosphate; Glycerone phosphate; D-Glyceraldehyde 3-phosphate; (S)-Lactate; 3-Phospho-D-glycerate; beta-D-Glucose; 3-Phospho-D-glyceroyl phosphate; alpha-D-Glucose; D-Fructose 1,6-bisphosphate; Ethanol; 2-Phospho-D-glycerate; alpha-D-Glucose 6-phosphate; 2,3-Bisphospho-D-glycerate; beta-D-Glucose 6-phosphate; Salicin; 2-(alpha-Hydroxyethyl)thiamine diphosphate; Arbutin; Arbutin 6-phosphate; Salicin 6-phosphate; Enzyme N6-(lipoyl)lysine; Enzyme N6-(dihydrolipoyl)lysine; [Dihydrolipoyllysine-residue acetyltransferase] S-acetyldihydrolipoyllysine

Modules complete in this genome:
- Glycolysis, core module involving three-carbon compounds (M00002)
- Gluconeogenesis, oxaloacetate => fructose-6P (M00003)
- Glycolysis (Embden-Meyerhof pathway), glucose => pyruvate (M00001)
- Pyruvate oxidation, pyruvate => acetyl-CoA (M00307)

Related pathways:
- Citrate cycle (TCA cycle); Pentose phosphate pathway; Starch and sucrose metabolism; Pyruvate metabolism; Propanoate metabolism; Carbon fixation by Calvin cycle
